Lactobacillus plantarum strain ZS2058 (Tjmoutinho/Lactobacillus), a genome-scale metabolic model of Lactiplantibacillus plantarum: subsystems with one or two reactions
The model file names no subsystems; reactions are grouped by the subsystem or pathway that their identifiers have in BiGG, VMH, KEGG or MetaCyc, so a group may be only a fragment of its pathway.

Biosynthesis of siderophore group nonribosomal peptides
1. Isochorismate pyruvate-hydrolase, EC 3.3.2.1
   H2O + Isochorismate -> Pyruvate + 2,3-Dihydroxy-2,3-dihydrobenzoate  (cytosol)
   Genes: 1590_._153_._peg_._659

Limonene and pinene degradation
1. trans-2-Methyl-5-isopropylhexa-2,5-dienal dehydrogenase, EC 1.2.1.-
   H2O + NAD + trans-2-Methyl-5-isopropylhexa-2,5-dienal <-> NADH + 2 H+ + trans-2-Methyl-5-isopropylhexa-2,5-dienoic acid  (cytosol)
   Genes: 1590_._153_._peg_._1439
2. cis-2-Methyl-5-isopropylhexa-2,5-dienal dehydrogenase, EC 1.2.1.-
   H2O + NAD + cis-2-Methyl-5-isopropylhexa-2,5-dienal <-> NADH + 2 H+ + cis-2-Methyl-5-isopropylhexa-2,5-dienoic acid  (cytosol)
   Genes: 1590_._153_._peg_._1439

S-adenosyl-L-methionine cycle I
1. S-ribosylhomocysteine lyase, EC 4.4.1.21
   S-Ribosylhomocysteine -> Homocysteine + 4-5-dihydroxy-2-3-pentanedione  (cytosol)
   Genes: 1590_._153_._peg_._2989

superpathway of purines degradation in plants
1. Guanosine aminohydrolase, EC 3.5.4.15
   H2O + H+ + Guanosine <-> NH3 + Xanthosine  (cytosol)
   Genes: 1590_._153_._peg_._1424

homospermidine biosynthesis
1. Spermidine:putrescine 4-aminobutyltransferase (propane-1,3-diamine-forming), EC 2.5.1.44, 2.5.1.45
   Putrescine + Spermidine <-> 1,3-Propanediamine + Homospermidine  (cytosol)
   Genes: 1590_._153_._peg_._1489

(aminomethyl)phosphonate degradation
1. diphosphate phosphohydrolase, EC 3.6.1.1
   H2O + PPi -> 2 Phosphate + H+  (cytosol)
   Genes: 1590_._153_._peg_._818

Tropane, piperidine and pyridine alkaloid biosynthesis
1. Putrescine:putrescine 4-aminobutyltransferase (ammonia-forming), EC 2.5.1.44
   2 Putrescine <-> NH3 + Homospermidine  (cytosol)
   Genes: 1590_._153_._peg_._1489

Ascorbate and aldarate metabolism
1. galactarate hydro-lyase (5-dehydro-4-deoxy-D-glucarate-forming), EC 4.2.1.42
   D-Mucic acid -> H2O + 5-Dehydro-4-deoxy-D-glucarate  (cytosol)
   Genes: 1590_._153_._peg_._276
2. rxn07493, EC 2.7.7.-, 2.7.7.69
   Phosphate + H+ + GDP-L-galactose <-> GDP + L-Galactose 1-phosphate  (cytosol)
   Genes: 1590_._153_._peg_._848

2-deoxy-D-glucose 6-phosphate degradation
1. 2-deoxy-D-gluconate 3-dehydrogenase, EC 1.1.1.125
   NAD + 2-Deoxy-D-gluconate <-> NADH + H+ + 3-Dehydro-2-deoxy-D-gluconate  (cytosol)
   Genes: 1590_._153_._peg_._2213

pyruvate fermentation to opines
1. N-(D-1-carboxyethyl)-beta-alanine:NAD+ oxidoreductase (beta-alanine-forming), EC 1.5.1.26
   H2O + NAD + beta-Alanopine <-> NADH + Pyruvate + H+ + beta-Alanine  (cytosol)
   Genes: 1590_._153_._peg_._844

L-proline biosynthesis II (from arginine)
1. L-Citrulline N5-carbamoyldihydrolase, EC 3.5.1.20
   H2O + 2 H+ + Citrulline <-> CO2 + NH3 + Ornithine  (cytosol)
   Genes: 1590_._153_._peg_._1440 or 1590_._153_._peg_._2110 or 1590_._153_._peg_._2238 or 1590_._153_._peg_._2425

poly(ribitol phosphate) wall teichoic acid biosynthesis I (B. subtilis)
1. UDP-N-acetyl-D-mannosamine:N-acetyl-beta-D-glucosaminyldiphosphoundecaprenol beta-1,4-N-acetylmannosaminyltransferase, EC 2.4.1.187
   UDP-N-acetyl-D-mannosamine + Undecaprenyl diphospho N-acetyl-glucosamine <-> UDP + N-Acetyl-beta-D-mannosaminyl-1,4-N-acetyl-D- glucosaminyldiphosphoundecaprenol  (cytosol)
   Genes: 1590_._153_._peg_._2865

fructan biosynthesis
1. sucrose:sucrose 1'-beta-D-fructosyltransferase, EC 2.4.1.99
   2 Sucrose <-> D-Glucose + 1F-beta-D-Fructosylsucrose  (cytosol)
   Genes: 1590_._153_._peg_._1605 or 1590_._153_._peg_._2866

glycerol degradation I
1. glycerol transport in/out via diffusion reversible
   Glycerol [cytosol] <-> Glycerol [extracellular]
   Genes: 1590_._153_._peg_._2158 or 1590_._153_._peg_._2460 or 1590_._153_._peg_._2518 or 1590_._153_._peg_._262 or 1590_._153_._peg_._2707

citrate lyase activation
1. ATP:3'-dephospho-CoA 5-triphosphoribosyltransferase, EC 2.4.2.52, 2.7.8.25
   ATP + Dephospho-CoA <-> Adenine + 2'-(5''-triphosphoribosyl)-3'-dephospho-CoA  (cytosol)
   Genes: 1590_._153_._peg_._1291

Clavulanic acid biosynthesis
1. rxn03762, EC 2.5.1.66
   L-Arginine + Glyceraldehyde3-phosphate <-> Phosphate + H+ + L-N2-(2-Carboxyethyl)arginine  (cytosol)
   Genes: 1590_._153_._peg_._1279 or 1590_._153_._peg_._2813

Synthesis and degradation of ketone bodies
1. acetyl-CoA:acetoacetyl-CoA C-acetyltransferase (thioester-hydrolysing, carboxymethyl-forming), EC 2.3.3.10, 4.1.3.5
   H2O + Acetyl-CoA + Acetoacetyl-CoA -> CoA + H+ + HMG-CoA  (cytosol)
   Genes: 1590_._153_._peg_._1023

Arachidonic acid metabolism
1. Glutathione: 15-HPETE oxidoreductase, EC 1.11.1.9
   2 GSH + 15(S)-HPETE <-> H2O + Oxidized glutathione + 15(S)-HETE  (cytosol)
   Genes: 1590_._153_._peg_._2562
2. Glutathione: 5-HPETE oxidoreductase, EC 1.11.1.9
   2 GSH + 5(S)-HPETE <-> H2O + Oxidized glutathione + 5-HETE  (cytosol)
   Genes: 1590_._153_._peg_._2562

Ether lipid metabolism
1. rxn07261, EC 2.7.8.1
   CMP + 2 H+ + Plasmenylethanolamine <-> CDPethanolamine + 1-Alkenyl-2-acylglycerol  (cytosol)
   Genes: 1590_._153_._peg_._1132
2. CDPethanolamine:1-alkyl-2-acylglycerol ethanolaminephosphotransferase, EC 2.7.8.1
   CDPethanolamine + 1-Alkyl-2-acylglycerol <-> CMP + 2 H+ + 1-Alkyl-2-acylglycerophosphoethanolamine  (cytosol)
   Genes: 1590_._153_._peg_._1132

Lipoic acid metabolism
1. ATP:lipoate adenylyltransferase, EC 2.7.7.63
   ATP + Lipoate <-> PPi + Lipoyl-AMP  (cytosol)
   Genes: 1590_._153_._peg_._1496 or 1590_._153_._peg_._1570

succinoglycan biosynthesis
1. UDP galactose:undecaprenyl-phosphate galactose phosphotransferase, EC 2.7.8.6
   UDP-galactose + Undecaprenylphosphate <-> UMP + alpha-D-Galactosyl-diphosphoundecaprenol  (cytosol)
   Genes: 1590_._153_._peg_._1054 or 1590_._153_._peg_._264 or 1590_._153_._peg_._282

Polycyclic aromatic hydrocarbon degradation
1. rxn03921, EC 1.2.1.-
   H2O + NAD + 1-Hydroxy-2-naphthaldehyde <-> NADH + 2 H+ + 1-Hydroxy-2-naphthoate  (cytosol)
   Genes: 1590_._153_._peg_._1439
2. 2-formylbenzoate:NAD+ oxidoreductase, EC 1.2.1.78
   H2O + NAD + o-Formylbenzoic acid <-> NADH + 2 H+ + Phthalate  (cytosol)
   Genes: 1590_._153_._peg_._1439

Chloroalkane and chloroalkene degradation
1. trans-3-Chloro-2-propene-1-ol:NAD+ oxidoreductase, EC 1.1.1.1
   NAD + trans-3-Chloro-2-propene-1-ol <-> NADH + H+ + 3-Chloroallyl aldehyde  (cytosol)
   Genes: 1590_._153_._peg_._1696 or 1590_._153_._peg_._1858 or 1590_._153_._peg_._2345 or 1590_._153_._peg_._2662 or 1590_._153_._peg_._664
2. cis-3-Chloro-2-propene-1-ol:NAD+ oxidoreductase, EC 1.1.1.1
   NAD + cis-3-Chloro-2-propene-1-ol <-> NADH + H+ + cis-3-Chloroallyl aldehyde  (cytosol)
   Genes: 1590_._153_._peg_._1696 or 1590_._153_._peg_._1858 or 1590_._153_._peg_._2345 or 1590_._153_._peg_._2662 or 1590_._153_._peg_._664

Flavone and flavonol biosynthesis
1. S-Adenosyl-L-methionine:5,7,4'-trihydroxyflavone 4'-O-methyltransferase, EC 2.1.1.75
   S-Adenosyl-L-methionine + Apigenin <-> S-Adenosyl-homocysteine + H+ + Acacetin  (cytosol)
   Genes: 1590_._153_._peg_._1961 or 1590_._153_._peg_._692

Butanoate metabolism
1. (R)-Acetoin racemase, EC 5.1.2.4
   ACTN <-> (S)-Acetoin  (cytosol)
   Genes: 1590_._153_._peg_._626

rubber biosynthesis
1. Farnesyl diphosphate:Isopentenyl diphosphate farnesyl cistransferase, EC 2.5.1.-
   Isopentenyldiphosphate + Farnesyldiphosphate -> PPi + H+ + trans,trans,cis-Geranylgeranyl diphosphate  (cytosol)
   Genes: 1590_._153_._peg_._1009

Nitrogen metabolism
1. nitrite:NADP+ oxidoreductase, EC 1.7.1.2, 1.7.1.3
   H2O + NADP + Nitrite <-> NADPH + H+ + Nitrate  (cytosol)
   Genes: 1590_._153_._peg_._2037

sophoraflavanone G biosynthesis
1. dimethylallyl-diphosphate:leachianone-G 2''-dimethylallyltransferase, EC 2.5.1.71
   DMAPP + Leachianone G <-> PPi + H+ + Sophoraflavanone G  (cytosol)
   Genes: 1590_._153_._peg_._587

galactitol degradation
1. galactitol-1-phosphate:NAD+ oxidoreductase, EC 1.1.1.251
   NAD + Galactitol 1-phosphate <-> NADH + L-Tagatose 6-phosphate  (cytosol)
   Genes: 1590_._153_._peg_._2247

glycerol degradation V
1. Phosphoenolpyruvate:glycerone phosphotransferase, EC 2.7.1.121
   Phosphoenolpyruvate + Glycerone <-> Pyruvate + Glycerone-phosphate  (cytosol)
   Genes: 1590_._153_._peg_._2517 or 1590_._153_._peg_._2517 or 1590_._153_._peg_._2516 or (1590_._153_._peg_._2514 or 1590_._153_._peg_._2515)

Fatty Acid Degradation
1. primary_alcohol:NAD+ oxidoreductase, EC 1.1.1.1, 1.1.1.71
   NAD + 1-Alcohol <-> NADH + H+ + RCHO  (cytosol)
   Genes: 1590_._153_._peg_._1696 or 1590_._153_._peg_._1858 or 1590_._153_._peg_._2345 or 1590_._153_._peg_._2662 or 1590_._153_._peg_._664
2. Acetyl-CoA:acetyl-CoA C-acetyltransferase, EC 2.3.1.9
   2 Acetyl-CoA -> CoA + Acetoacetyl-CoA  (cytosol)

heterolactic fermentation
1. rxn11040, EC 1.1.1.343, 1.1.1.44
   NAD + 6-Phospho-D-gluconate <-> NADH + CO2 + D-Ribulose5-phosphate  (cytosol)
   Genes: 1590_._153_._peg_._307 or 1590_._153_._peg_._555

ATP biosynthesis
1. F(1)-ATPase, EC 3.6.3.14, 7.1.2.2
   ADP [cytosol] + Phosphate [cytosol] + 4 H+ [extracellular] <-> H2O [cytosol] + ATP [cytosol] + 3 H+ [cytosol]
   Genes: 1590_._153_._peg_._1280 and 1590_._153_._peg_._1281 and 1590_._153_._peg_._1282 and 1590_._153_._peg_._1283

D-Alanine metabolism
1. alanine racemase, EC 5.1.1.1
   L-Alanine <-> D-Alanine  (cytosol)
   Genes: 1590_._153_._peg_._2825 or 1590_._153_._peg_._539
2. D-AlanineD-Alanine ligase (ADP-forming), EC 6.3.2.4
   ATP + 2 D-Alanine -> ADP + Phosphate + H+ + Ala-Ala  (cytosol)

Citrate cycle (TCA cycle)
1. (S)-malate hydro-lyase (fumarate-forming), EC 4.2.1.2
   L-Malate <-> H2O + Fumarate  (cytosol)
   Genes: 1590_._153_._peg_._208

Lipopolysaccharide biosynthesis
1. CTP:3-deoxy-D-manno-octulosonate cytidylyltransferase, EC 2.7.7.38
   CTP + KDO -> PPi + H+ + CMP-KDO  (cytosol)
   Genes: 1590_._153_._peg_._1008

superpathway of methylglyoxal degradation
1. D-lactate dehydrogenase, EC 1.1.-.-, 1.1.2.4, 1.1.5.-
   D-Lactate + Ubiquinone-8 -> Pyruvate + Ubiquinol-8  (cytosol)
   Genes: 1590_._153_._peg_._1015 or 1590_._153_._peg_._4

aerobic respiration I (cytochrome c)
1. dihydronicotinamide adenine dinucleotide-coenzyme Q reductase, EC 1.6.5.2, 1.6.5.3, 1.6.5.9
   NADH + H+ + Ubiquinone-8 -> NAD + Ubiquinol-8  (cytosol)
   Genes: 1590_._153_._peg_._2645

dibenzothiophene desulfurization
1. 2'-hydroxybiphenyl-2-sulfinate sulfohydrolase, EC 3.13.1.3
   H2O + 2'-Hydroxybiphenyl-2-sulfinate <-> Sulfite + 2-Biphenylol  (cytosol)
   Genes: 1590_._153_._peg_._2521 or 1590_._153_._peg_._2535 or 1590_._153_._peg_._2538

lactose degradation II
1. 3-Ketolactose galactohydrolase, EC 3.2.1.23
   H2O + 3-Ketolactose <-> beta-D-Glucose + 3-Keto-beta-D-galactose  (cytosol)
   Genes: 1590_._153_._peg_._2184

Carotenoid biosynthesis
1. violaxanthin-neoxanthin isomerase (epoxide-opening), EC 5.3.99.9
   Violaxanthin <-> Neoxanthin  (cytosol)
   Genes: 1590_._153_._peg_._1957 or 1590_._153_._peg_._2890
2. violaxanthin-neoxanthin isomerase (epoxide-opening), EC 5.3.99.9
   9'-cis-Neoxanthin <-> 9-cis-Violaxanthin  (cytosol)
   Genes: 1590_._153_._peg_._1957 or 1590_._153_._peg_._2890

Cyanoamino acid metabolism
1. (Z)-phenylacetaldehyde-oxime hydro-lyase, EC 4.99.1.7
   (Z)-Phenylacetaldehyde oxime <-> H2O + Benzyl cyanide  (cytosol)
   Genes: 1590_._153_._peg_._2825

ophiobolin F biosynthesis
1. geranylgeranyl-diphosphate:isopentenyl-diphosphate transtransferase, EC 2.5.1.81
   Isopentenyldiphosphate + Geranylgeranyl diphosphate -> PPi + H+ + pendp  (cytosol)
   Genes: (1590_._153_._peg_._161 or 1590_._153_._peg_._225) or 1590_._153_._peg_._162

Metabolism of xenobiotics by cytochrome P450
1. Trichloroethanol:NAD+ oxidoreductase, EC 1.1.1.1
   NADH + H+ + Chloral hydrate <-> H2O + NAD + Trichloroethanol  (cytosol)
   Genes: 1590_._153_._peg_._1696 or 1590_._153_._peg_._1858 or 1590_._153_._peg_._2345 or 1590_._153_._peg_._2662 or 1590_._153_._peg_._664

Glycosphingolipid biosynthesis - ganglio series
1. CMP-N-acetylneuraminate:alpha-N-acetylneuraminyl-2,3-beta-D-galactoside alpha-2,8-N-acetylneuraminyltransferase, EC 2.4.99.8
   CMP-N-acetylneuraminate + GM3 <-> CMP + H+ + GD3  (cytosol)
   Genes: 1590_._153_._peg_._608
2. D-Galactosyl-N-acetyl-D-galactosaminyl-(N-acetylneuraminyl)-D- galactosyl-D-glucosylceramide galactohydrolase, EC 3.2.1.23
   H2O + GM1 <-> Galactose + GM2  (cytosol)
   Genes: 1590_._153_._peg_._2184

Benzoate degradation
1. 4-Carboxymuconolactone carboxy-lyase, EC 4.1.1.44
   H+ + 4-Carboxymuconolactone -> CO2 + 3-oxoadipate-enol-lactone  (cytosol)
   Genes: 1590_._153_._peg_._1678 or 1590_._153_._peg_._1931
2. 4-hydroxybenzoate,NADH:oxygen oxidoreductase (1-hydroxylating, decarboxylating), EC 1.14.13.64
   H2O + NAD + CO2 + Quinol -> NADH + O2 + 2 H+ + 4-Hydroxybenzoate  (cytosol)

L-methionine salvage from L-homocysteine
1. S-methylmethionine homocysteine transmethylase, EC 2.1.1.10
   Homocysteine + S-Methyl-L-methionine <-> 2 L-Methionine + H+  (cytosol)
   Genes: 1590_._153_._peg_._344

Zeatin biosynthesis
1. 2-Isopentenyl-diphosphate:ATP delta2-isopentenyltransferase, EC 2.5.1.-, 2.5.1.112
   ATP + DMAPP <-> PPi + H+ + Isopentenyl-ATP  (cytosol)
   Genes: 1590_._153_._peg_._2059
2. 2-Isopentenyl-diphosphate:ADP delta2-isopentenyltransferase, EC 2.5.1.-, 2.5.1.112
   ADP + DMAPP <-> PPi + H+ + Isopentenyl-ADP  (cytosol)
   Genes: 1590_._153_._peg_._2059

L-lysine biosynthesis V
1. rxn04658, EC 1.2.1.-
   NADPH + H+ + N2-Acetyl-L-aminoadipyl-delta-phosphate -> NADP + Phosphate + N2-Acetyl-L-aminoadipate semialdehyde  (cytosol)
   Genes: 1590_._153_._peg_._1439

Sesquiterpenoid and triterpenoid biosynthesis
1. (2E,6E)-farnesyl-diphosphate lyase [(3E,6E)-alpha-farnesene-forming], EC 4.2.3.46
   Farnesyldiphosphate <-> PPi + H+ + alpha-Farnesene  (cytosol)
   Genes: 1590_._153_._peg_._995

Drug metabolism - other enzymes
1. 5-fluorouridine monophosphate:diphosphate phospho-alpha-D-ribosyl-transferase, EC 2.4.2.10
   PRPP + 5-FU <-> PPi + 5-Fluorouridine monophosphate  (cytosol)
   Genes: 1590_._153_._peg_._1561
2. 5'-deoxy-5-fluorocytidine aminohydrolase, EC 3.5.4.5
   H2O + H+ + 5'-Deoxy-5-fluorocytidine <-> NH3 + Doxifluridine  (cytosol)
   Genes: 1590_._153_._peg_._605

Styrene degradation
1. AMID5, EC 3.5.1.4
   H2O + Acrylamide -> NH3 + Acrylate  (cytosol)
   Genes: 1590_._153_._peg_._2763

C5-Branched dibasic acid metabolism
1. methyloxaloacetate carboxy-lyase (2-oxobutanoate-forming), EC 4.1.1.3
   CO2 + 2-Oxobutyrate <-> H+ + Methyloxaloacetate  (cytosol)
   Genes: 1590_._153_._peg_._724

Tyrosine metabolism
1. 4-Hydroxyphenylpyruvate:oxygen oxidoreductase (decarboxylating), EC 1.2.3.13
   O2 + 2 p-hydroxyphenylpyruvate <-> 2 CO2 + 2 4-Hydroxyphenylacetate  (cytosol)
   Genes: 1590_._153_._peg_._1485 or 1590_._153_._peg_._2277 or 1590_._153_._peg_._2279 or 1590_._153_._peg_._3057 or 1590_._153_._peg_._3059
2. 3,4-Dihydroxyphenylethyleneglycol:NAD+ oxidoreductase, EC 1.1.1.1
   NAD + 3,4-Dihydroxyphenylethyleneglycol <-> NADH + H+ + 3,4-Dihydroxymandelaldehyde  (cytosol)
   Genes: 1590_._153_._peg_._1696 or 1590_._153_._peg_._1858 or 1590_._153_._peg_._2345 or 1590_._153_._peg_._2662 or 1590_._153_._peg_._664

sedoheptulose bisphosphate bypass
1. ATP:Sedoheptulose 7-phosphate 1-phosphotransferase, EC 2.7.1.11
   ATP + Sedoheptulose7-phosphate <-> ADP + H+ + Sedoheptulose 1,7-bisphosphate  (cytosol)
   Genes: 1590_._153_._peg_._870 or (1590_._153_._peg_._122 or 1590_._153_._peg_._368)

pentose phosphate pathway (oxidative branch) I
1. D-glucose-6-phosphate:NADP+ 1-oxidoreductase, EC 1.1.1.363, 1.1.1.49
   NADP + D-glucose-6-phosphate <-> NADPH + H+ + 6-phospho-D-glucono-1-5-lactone  (cytosol)
   Genes: 1590_._153_._peg_._1527

superpathway of pentose and pentitol degradation
1. D-Arabinonate hydro-lyase, EC 4.2.1.5
   D-Arabinonate <-> H2O + 2-Dehydro-3-deoxy-D-xylonate  (cytosol)
   Genes: 1590_._153_._peg_._2493

enterobacterial common antigen biosynthesis
1. UDP-N-acetyl-D-glucosamine:undecaprenyl-phosphate N-acetyl-D-glucosamine phosphotransferase, EC 2.7.8.33
   UDP-N-acetylglucosamine + Undecaprenylphosphate -> UMP + Undecaprenyl diphospho N-acetyl-glucosamine  (cytosol)

superpathway of ergosterol biosynthesis I
1. Squalene synthase, EC 2.5.1.21
   NADP + 2 PPi + H+ + Supraene -> NADPH + 2 Farnesyldiphosphate  (cytosol)

L-isoleucine degradation I
1. (S)-3-methyl-2-oxopentanoate:NAD+ 2-oxidoreductase (CoA-methylbutanoylating), EC 1.2.1.-, 1.2.1.25
   NAD + CoA + 3MOP -> NADH + CO2 + 2-Methylbutyryl-CoA  (cytosol)

L-leucine degradation I
1. 4-methyl-2-oxopentanoate:NAD+ oxidoreductase (CoA-mehtylpropanoylating), EC 1.2.1.25
   NAD + CoA + 4MOP -> NADH + CO2 + Isovaleryl-CoA  (cytosol)